One subsystem of 2015_08_04_model (marichards/methanococcus), a genome-scale metabolic model of an organism or community that the file does not name: 4 reactions and 4 genes.

1. 5'-Methylthioadenosine:orthophosphate, EC 2.4.2.28
   H + Phosphate + 5-Methylthioadenosine ⇌ Adenine + methylthioribose-1-phosphate  (cytosol)
   Genes: mmp0185

2. 5-Methylthio-5-deoxy-D-ribose-1-phosphate ketol-isomerase, EC 5.3.1.23
   methylthioribose-1-phosphate ⇌ methylthioribulose-1-phosphate  (cytosol)
   Genes: mmp1618

3. S-Methyl-5-thio-D-ribulose-1-phosphate hydro-lyase, EC 4.2.1.109
   methylthioribulose-1-phosphate → H2O + 2_3-diketo5-methylthio-1-phosphopentane  (cytosol)
   Genes: mmp1187

4. 2-keto-4-methylthiobutyrate transamination, EC 2.6.1.5, 2.6.1.57
   L-Glutamate + 4-methylthio_2-oxobutyrate → L-Methionine + 2-Oxoglutarate  (cytosol)
   Genes: mmp1527

Genes: mmp0185, mmp1618, mmp1527, mmp1187

Subsystem: Methionine Salvage